ansatrienin biosynthesis in an organism or community that the file does not name
Subsystem of GCA_900537995.1 (dienerlab/2026_strain_course), a genome-scale metabolic model of an organism or community that the file does not name. It holds 6 reactions and 3 genes.

1. alanine racemase, EC 5.1.1.10, 5.1.1.1
   L-Alanine <=> D-Alanine  (cytosol)
   Genes: LR027880_1_1466 or LR027880_1_1725 or LR027880_1_1945

2. glutamine racemase, EC 5.1.1.10, 5.1.1.1
   L-Glutamine <=> D-Glutamine  (cytosol)
   Genes: LR027880_1_1466 or LR027880_1_1725 or LR027880_1_1945

3. serine racemase, EC 5.1.1.10, 5.1.1.1
   L-Serine <=> D-Serine  (cytosol)
   Genes: LR027880_1_1466 or LR027880_1_1725 or LR027880_1_1945

4. ornithine racemase, EC 5.1.1.10, 5.1.1.1
   Ornithine <=> D-Ornithine  (cytosol)
   Genes: LR027880_1_1466 or LR027880_1_1725 or LR027880_1_1945

5. 2-Amino-3-mercaptopropionic acid racemase, EC 5.1.1.10, 5.1.1.1
   L-Cysteine <=> D-Cysteine  (cytosol)
   Genes: LR027880_1_1466 or LR027880_1_1725 or LR027880_1_1945

6. amino-acid racemase, EC 5.1.1.10, 5.1.1.1
   L-Amino acid <=> D-Amino acid  (cytosol)
   Genes: LR027880_1_1466 or LR027880_1_1725 or LR027880_1_1945